Eubacterium_rectale (ChildrenGutMicrobialGEMs): Fatty acid biosynthesis
Organism: an organism that the file does not name
18 reactions.

- NADP + (R)-3-Hydroxyoctanoyl-[acyl-carrier protein] <-> H+ + NADPH + 3-oxooctanoyl-acp in the cytosol. (3R)-3-Hydroxyoctanoyl-[acyl-carrier-protein]:NADP+ oxidoreductase (EC 1.1.1.100), no gene assigned.
- NADP + HMA <-> H+ + NADPH + 3-oxotetradecanoyl-acp in the cytosol. (3R)-3-Hydroxytetradecanoyl-[acyl-carrier-protein]:NADP+ (EC 1.1.1.100), no gene assigned.
- NADP + D-3-Hydroxyhexanoyl-[acp] <-> H+ + NADPH + 3-Oxohexanoyl-[acp] in the cytosol. (3R)-3-Hydroxyhexanoyl-[acyl-carrier-protein]:NADP+ oxidoreductase (EC 1.1.1.100), no gene assigned.
- NADP + D-3-Hydroxydodecanoyl-[acp] <-> H+ + NADPH + 3-oxododecanoyl-acp in the cytosol. (3R)-3-Hydroxydodecanoyl-[acyl-carrier-protein]:NADP+ oxidoreductase (EC 1.1.1.100), no gene assigned.
- NADP + R-3-hydroxypalmitoyl-acyl-carrierprotein- <-> H+ + NADPH + 3-oxohexadecanoyl-acp in the cytosol. (3R)-3-Hydroxypalmitoyl-[acyl-carrier-protein]:NADP+ oxidoreductase (EC 1.1.1.100), no gene assigned.
- NADP + (R)-3-Hydroxybutanoyl-[acyl-carrier protein] <-> H+ + NADPH + Acetoacetyl-ACP in the cytosol. (3R)-3-Hydroxybutanoyl-[acyl-carrier protein]:NADP+ oxidoreductase (EC 1.1.1.100), no gene assigned.
- NADP + (R)-3-Hydroxydecanoyl-[acyl-carrier protein] <-> H+ + NADPH + 3-oxodecanoyl-acp in the cytosol. (3R)-3-Hydroxydecanoyl-[acyl-carrier-protein]:NADP+ oxidoreductase (EC 1.1.1.100), no gene assigned.
- H+ + ATP + CoA + Palmitate -> PPi + AMP + Palmitoyl-CoA in the cytosol. Palmitate:CoA ligase (AMP-forming) (EC 6.2.1.3), no gene assigned.
- H+ + ADP + Phosphate + Malonyl-CoA -> ATP + Acetyl-CoA + H2CO3 in the cytosol. Acetyl-CoA:carbon-dioxide ligase (ADP-forming) (EC 6.4.1.2), encoded by unknown gene.
- Acetyl-CoA + ACP <-> CoA + Acetyl-ACP in the cytosol. acetyl-CoA:[acyl-carrier-protein] S-acetyltransferase (EC 2.3.1.179), no gene assigned.
- H+ + Malonyl-acyl-carrierprotein- + Acetyl-ACP -> CO2 + ACP + Acetoacetyl-ACP in the cytosol. Acyl-[acyl-carrier-protein]:malonyl-[acyl-carrier-protein] (EC 2.3.1.179), no gene assigned.
- ACP + Malonyl-CoA <-> CoA + Malonyl-acyl-carrierprotein- in the cytosol. malonyl-ACP:[acyl-carrier-protein] transferase (EC 2.3.1.0), no gene assigned.
- H+ + Malonyl-acyl-carrierprotein- + Butyryl-ACP -> CO2 + ACP + 3-Oxohexanoyl-[acp] in the cytosol. butyryl-[acyl-carrier protein]:malonyl-[acyl-carrier-protein] (EC 2.3.1.179), no gene assigned.
- H+ + Malonyl-acyl-carrierprotein- + Hexanoyl-ACP -> CO2 + ACP + 3-oxooctanoyl-acp in the cytosol. hexanoyl-[acyl-carrier protein]:malonyl-[acyl-carrier-protein] (EC 2.3.1.179), no gene assigned.
- H+ + Malonyl-acyl-carrierprotein- + Dodecanoyl-ACP -> CO2 + ACP + 3-oxotetradecanoyl-acp in the cytosol. dodecanoyl-[acyl-carrier-protein]:malonyl-[acyl-carrier-protein] (EC 2.3.1.179), no gene assigned.
- H+ + Malonyl-acyl-carrierprotein- + Decanoyl-ACP -> CO2 + ACP + 3-oxododecanoyl-acp in the cytosol. Decanoyl-[acyl-carrier protein]:malonyl-[acyl-carrier-protein] (EC 2.3.1.179), no gene assigned.
- H+ + Malonyl-acyl-carrierprotein- + Myristoyl-ACP -> CO2 + ACP + 3-oxohexadecanoyl-acp in the cytosol. Tetradecanoyl-[acyl-carrier protein]:malonyl-[acyl-carrier-protein] (EC 2.3.1.179), no gene assigned.
- H+ + Malonyl-acyl-carrierprotein- + Octanoyl-ACP -> CO2 + ACP + 3-oxodecanoyl-acp in the cytosol. Octanoyl-[acyl-carrier protein]:malonyl-[acyl-carrier-protein] (EC 2.3.1.179), no gene assigned.